AGORA 1.03 Streptococcus australis ATCC 700641: genome-scale metabolic model of Streptococcus australis ATCC 700641
AGORA reconstructs the metabolism of human gut microbes semi-automatically (Magnusdottir et al. 2017, PMID 27893703).

The model has 1196 reactions, 1042 metabolites and 639 genes. Metabolites by compartment: cytosol 906, extracellular space 136.

Subsystems (reactions, genes):
- Transport, extracellular: 152, 84
- Exchange/demand reaction: 145, 112
- Glycerophospholipid metabolism: 123, 16
- Fatty acid synthesis: 107, 4
- Nucleotide interconversion: 69, 28
- Cell wall biosynthesis: 59, 25
- Vitamin B12 metabolism: 32, 40
- Glycolysis/gluconeogenesis: 31, 33
- Folate metabolism: 30, 24
- Pyrimidine synthesis: 24, 16
- Valine, leucine, and isoleucine metabolism: 22, 13
- Methionine and cysteine metabolism: 20, 16
- Starch and sucrose metabolism: 20, 9
- Peptide metabolism: 18, 2
- Aminosugar metabolism: 17, 17
- Pentose phosphate pathway: 17, 16
- Pyruvate metabolism: 16, 20
- NAD metabolism: 15, 13
- Arginine and proline metabolism: 14, 11
- Pyrimidine catabolism: 14, 11
- Phenylalanine metabolism: 12, 13
- CoA synthesis: 11, 11
- Purine catabolism: 11, 9
- Tryptophan metabolism: 11, 9
- Galactose metabolism: 11, 12
- Purine synthesis: 11, 10
- Glycine, serine, alanine, and threonine metabolism: 11, 12
- Terpenoid backbone biosynthesis: 11, 1
- Lysine metabolism: 9, 5
- Fructose and mannose metabolism: 9, 8
- Propanoate metabolism: 8, 11
- Pentose and glucuronate interconversions: 8, 8
- Alanine and aspartate metabolism: 8, 7
- Tyrosine metabolism: 6, 8
- Glutamate metabolism: 6, 5
- Squalene and cholesterol synthesis: 6, 7
- Vitamin B2 metabolism: 6, 6
- Citric acid cycle: 6, 3
- Vitamin B6 metabolism: 5, 4
- Butanoate metabolism: 5, 7
- Glutathione metabolism: 5, 5
- Heme synthesis: 5, 6
- Ubiquinone and other terpenoid-quinone biosynthesis: 5, 0
- Histidine metabolism: 5, 6
- Nucleotide salvage pathway: 4, 4
- Cholesterol metabolism: 4, 2
- Urea cycle: 4, 3
- Thiamine metabolism: 4, 4
- Tetrahydrobiopterin metabolism: 3, 2
- Miscellaneous: 3, 2
- Inositol phosphate metabolism: 3, 1
- beta-Alanine metabolism: 2, 2
- Fatty acid oxidation: 2, 3
- Reactions with no subsystem: 2, 16
- Nucleotide sugar metabolism: 2, 2
- tRNA Charging: 2, 2
- Lipopolysaccharide biosynthesis: 2, 2
- Unassigned: 2, 2
- Plant polysaccharide degradation: 2, 2
- ROS detoxification: 2, 3
- Sulfur metabolism: 2, 4
- Benzoate degradation: 1, 1
- Biotin metabolism: 1, 3
- Ascorbate and aldarate metabolism: 1, 1
- Biosynthesis of siderophore group nonribosomal peptides: 1, 1
- Taurine and hypotaurine metabolism: 1, 1
- O-Glycan degradation: 1, 1
- Nitrogen metabolism: 1, 1
- Glyoxylate and dicarboxylate metabolism: 1, 1
- Oxidative phosphorylation: 1, 1
- Vitamin A metabolism: 1, 3
- Lipoate metabolism: 1, 1
- Selenoamino acid metabolism: 1, 1
- Others: 1, 2
- CoA catabolism: 1, 1
- Bile acid synthesis: 1, 3

Biomass reaction biomass145: 0.0079397 10-Formyltetrahydrofolate + 0.0079397 2-Demethylmenaquinone 8 + 0.0079397 5-Methyltetrahydrofolate + 0.0079397 acyl carrier protein + 0.0018061 Peptidoglycan polymer (n subunits) + 0.0079397 Adenosylcobalamin + 0.0018061 Anteisoheptadecanoyllipoteichoic acid (n=24), linked, unsubstituted + 0.0018061 Anteisoheptadecanoyllipoteichoic acid (n=24), linked, N-acetyl-D-glucosamine + 0.0018061 Anteisoheptadecanoyllipoteichoic acid (n=24), linked, D-alanine substituted + 0.0018061 Anteisoheptadecanoyllipoteichoic acid (n=24), linked, glucose substituted + 0.26756 L-alanine + 0.0079397 S-Adenosyl-L-methionine + 0.1934 L-argininium(1+) + 0.14833 L-asparagine + 0.14833 L-aspartate(1-) + 41.2914 ATP + 0.0079397 calcium(2+) + 0.0079397 Chloride + 0.0085871 cardiolipin (tetraoctadecanoyl, n-C18:0) + 0.0085871 cardiolipin (14-methyl-hexadecanoyl, anteiso-C17) + 0.0085871 cardiolipin (15-methyl-hexadecanoyl, iso-C17) + 0.0079397 Coenzyme A + 0.0079397 Co2+ + 0.026124 CTP + 0.0079397 Cu2+ + 0.056954 L-cysteine + 0.015746 dATP + 0.01113 dCTP + 0.01113 dGTP + DNA replication + 0.015746 dTTP + 0.0079397 Flavin adenine dinucleotide oxidized + 0.0079397 Fe2+ + 0.0079397 Fe3+ + 0.26101 L-glutamine + 0.26101 L-glutamate(1-) + 0.40933 Glycine + 0.0018061 glycerol teichoic acid (n=45), linked, unsubstituted + 0.0018061 glycerol teichoic acid (n=45), linked, D-ala substituted + 0.0018061 glycerol teichoic acid (n=45), linked, glucose substituted + 0.0079397 Reduced glutathione + 0.042403 GTP + 41.257 proton + 0.081948 L-histidine + 0.0018061 Isoheptadecanoyllipoteichoic acid (n=24), linked, unsubstituted + 0.0018061 Isoheptadecanoyllipoteichoic acid (n=24), linked, N-acetyl-D-glucosamine + 0.0018061 Isoheptadecanoyllipoteichoic acid (n=24), linked, D-alanine substituted + 0.0018061 Isoheptadecanoyllipoteichoic acid (n=24), linked, glucose substituted + 0.27043 L-isoleucine + 0.0079397 potassium + 0.34746 L-leucine + 0.3237 L-lysinium(1+) + 0.1135 L-methionine + 0.0079397 magnesium + 0.0079397 Mn2+ + 0.0079397 Menaquinone 8 + 0.0079397 Nicotinamide adenine dinucleotide + 0.0079397 Nicotinamide adenine dinucleotide phosphate + 0.0085871 phosphatidylethanolamine (dioctadecanoyl, n-C18:0) + 0.0085871 Phosphatidylethanolamine (14-methyl-hexadecanoyl, anteiso-C17) + 0.0085871 Phosphatidylethanolamine (15-methyl-hexadecanoyl, iso-C17) + 0.0085871 Phosphatidylglycerol (dioctadecanoyl, n-C18:0) + 0.0085871 Phosphatidylglycerol (14-methyl-hexadecanoyl, anteiso-C17) + 0.0085871 Phosphatidylglycerol (15-methyl-hexadecanoyl, iso-C17) + 0.17619 L-phenylalanine + 0.0079397 Protoheme + 0.16103 L-proline + Protein biosynthesis + 0.0079397 Putrescine + 0.0079397 Pyridoxal 5-phosphate + 0.0079397 Ubiquinone-8 + 0.0079397 Riboflavin + RNA transcription + 0.21675 L-serine + 0.0079397 Siroheme + 0.0079397 sulfate + 0.0079397 Spermidine + 0.0018061 Stearoyllipoteichoic acid (n=24), linked, unsubstituted + 0.0018061 Stearoyllipoteichoic acid (n=24), linked, N-acetyl-D-glucosamine + 0.0018061 Stearoyllipoteichoic acid (n=24), linked, D-alanine substituted + 0.0018061 Stearoyllipoteichoic acid (n=24), linked, glucose substituted + 0.0018061 minor teichoic acid (acetylgalactosamine glucose phosphate, n=30) + 0.0079397 5,6,7,8-Tetrahydrofolate + 0.0079397 Thiamine diphosphate + 0.18684 L-threonine + 0.054496 L-tryptophan + 0.11104 L-tyrosine + 0.0018061 Undecaprenyl diphosphate + 0.028225 UTP + 0.30772 L-valine + 0.0079397 Zinc => 0.0072242 Peptidoglycan polymer (n-1 subunits) + 41.257 ADP + 0.0079397 apoprotein + Produced biomass + 0.0079397 Cobinamide + 0.0079397 5,6-Dimethylbenzimidazole + 45.354 Water + 41.2491 hydrogenphosphate + 0.1849 Diphosphate